One subsystem of AGORA2 Pseudomonas aeruginosa LESB58, a genome-scale metabolic model of Pseudomonas aeruginosa LESB58, version 2.01: 17 reactions and 43 genes.
Reactions are grouped by the subsystem they have in other AGORA2 strains.

1. 2-Hydroxybutyrate:NAD+ Oxidoreductase, EC 1.1.1.27
   2-Hydroxybutyrate + Nicotinamide adenine dinucleotide <=> 2-Oxobutanoate + proton + Nicotinamide adenine dinucleotide - reduced  (cytoplasm)
   Genes: PLES_RS26555 or PLES_RS15165

2. Acetoacetyl Coenzyme A:Acetate Coa-Transferase, EC 6.2.1.16
   Acetoacetate + ATP + Coenzyme A => Acetoacetyl-CoA + AMP + Diphosphate  (cytoplasm)
   Genes: WP_003160139.1 or PLES_RS17210 or PLES_RS14255 or ((PLES_RS19190 or PLES_RS15040 or PLES_RS11240 or WP_003091643.1 or PLES_RS09155 or PLES_RS05790 or PLES_RS09160 or PLES_RS14255 or WP_003091644.1 or PLES_RS15045 or PLES_RS14920 or PLES_RS13435 or WP_003103012.1) and unknown gene)

3. (S)-Methylmalonyl-CoA hydrolase
   Water + (S)-methylmalonyl-CoA(5-) <=> Methylmalonate + Coenzyme A + proton  (cytoplasm)
   Genes: PLES_RS06420 or PLES_RS30400 or PLES_RS12525

4. 3-Oxopropanoate:NADP+ oxidoreductase (decarboxylating, CoA-acetylating) irreversible
   Coenzyme A + 3-oxopropanoate + Nicotinamide adenine dinucleotide phosphate => Acetyl-CoA + Carbon dioxide + Nicotinamide adenine dinucleotide phosphate - reduced  (cytoplasm)
   Genes: PLES_RS01340

5. Malonyl CoA pyruvate carboxytransferase
   Malonyl-CoA + Pyruvate <=> Acetyl-CoA + Oxaloacetate  (cytoplasm)
   Genes: PLES_RS02050 or WP_003084569.1

6. 2-Methylcitrate Synthase, EC 2.3.3.5
   Water + Oxaloacetate + Propanoyl-CoA => 2-methylcitrate(3-) + Coenzyme A + proton  (cytoplasm)
   Genes: PLES_RS23380

7. 2-methylcitrate dehydratase, EC 4.2.1.79
   2-methylcitrate(3-) => (Z)-but-2-ene-1,2,3-tricarboxylate + Water  (cytoplasm)
   Genes: WP_012614475.1 or PLES_RS23395 or WP_012614433.1 or PLES_RS23385

8. 2-methylisocitrate dehydratase, EC 4.2.1.99
   (Z)-but-2-ene-1,2,3-tricarboxylate + Water => (2S,3R)-3-hydroxybutane-1,2,3-tricarboxylate  (cytoplasm)

9. methylisocitrate lyase, EC 4.1.3.30
   (2S,3R)-3-hydroxybutane-1,2,3-tricarboxylate <=> Pyruvate + Succinate  (cytoplasm)
   Genes: WP_003103044.1 or PLES_RS23375

10. S 2 Methyl 3 oxopropanoyl CoA pyruvate carboxyltransferase
   (S)-methylmalonyl-CoA(5-) + Pyruvate <=> Oxaloacetate + Propanoyl-CoA  (cytoplasm)
   Genes: WP_003084569.1 or PLES_RS02050

11. Propanoyl-CoA:FAD 2,3-oxidoreductase
   Flavin adenine dinucleotide oxidized + Propanoyl-CoA <=> Flavin adenine dinucleotide reduced + acryloyl-CoA(4-)  (cytoplasm)
   Genes: PLES_RS15860

12. Phosphate acetyltransferase, EC 2.3.1.8
   hydrogenphosphate + Propanoyl-CoA => Coenzyme A + Propanoyl phosphate  (cytoplasm)
   Genes: PLES_RS23090 or WP_003114221.1

13. Propionate kinase, EC 2.7.2.1
   ADP + Propanoyl phosphate <=> ATP + Propionate  (cytoplasm)
   Genes: WP_003085814.1 or PLES_RS23085

14. Acetate Coenzyme A Ligase (ADP-Forming), EC 6.2.1.13
   ATP + Coenzyme A + Propionate => ADP + hydrogenphosphate + Propanoyl-CoA  (cytoplasm)
   Genes: PLES_RS07610 and (WP_003110260.1 or WP_003161366.1 or PLES_RS22825 or PLES_RS26355)

15. Acetyl Coenzyme A Synthase (Propionate), EC 6.2.1.17
   ATP + Coenzyme A + Propionate => AMP + Propanoyl-CoA + Diphosphate  (cytoplasm)
   Genes: PLES_RS07610

16. 3-Oxopropanoate:NADP+ oxidoreductase (decarboxylating, CoA-acetylating)
   Coenzyme A + 3-oxopropanoate + Nicotinamide adenine dinucleotide phosphate <=> proton + Malonyl-CoA + Nicotinamide adenine dinucleotide phosphate - reduced  (cytoplasm)
   Genes: WP_003111187.1 or PLES_RS09110 or PLES_RS10085 or PLES_RS01340

17. malonate-semialdehyde dehydrogenase (acetylating)
   2-methyl-3-oxopropanoate + Coenzyme A + Nicotinamide adenine dinucleotide => proton + (R)-methylmalonyl-CoA(5-) + Nicotinamide adenine dinucleotide - reduced  (cytoplasm)
   Genes: PLES_RS01340

Genes: PLES_RS26555, PLES_RS15165, WP_003160139.1, PLES_RS17210, PLES_RS14255, PLES_RS19190, PLES_RS15040, PLES_RS11240, WP_003091643.1, PLES_RS09155, PLES_RS05790, PLES_RS09160, WP_003091644.1, PLES_RS15045, PLES_RS14920, PLES_RS13435, WP_003103012.1, PLES_RS07610, WP_003110260.1, WP_003161366.1, PLES_RS22825, PLES_RS26355, PLES_RS02050, WP_003084569.1, WP_012614475.1, PLES_RS23395, WP_012614433.1, PLES_RS23385, WP_003103044.1, PLES_RS23375, PLES_RS23380, PLES_RS06420, PLES_RS30400, PLES_RS12525, PLES_RS01340, WP_003111187.1, PLES_RS09110, PLES_RS10085, WP_003085814.1, PLES_RS23085, PLES_RS15860, PLES_RS23090, WP_003114221.1

Subsystem: Propanoate metabolism